Lactobacillus plantarum 2025 (Tjmoutinho/Lactobacillus): Fatty acid biosynthesis
Organism: Lactiplantibacillus plantarum 2025
18 reactions and 7 genes.
The model file names no subsystems; reactions are grouped by the subsystem or pathway that their identifiers have in BiGG, VMH, KEGG or MetaCyc, so a group may be only a fragment of its pathway.

1. Dodecanoyl-[acyl-carrier protein]:malonyl-CoA C-acyltransferase(decarboxylating, oxoacyl- and enoyl-reducing) (rxn05324_c), EC 1.3.1.9, 2.3.1.86
   NADH + 2 H+ + (2E)-Dodecenoyl-[acp] -> NAD + Dodecanoyl-ACP  (cytosol)
   Genes: 1385856_._3_._peg_._2959

2. dodecanoyl-[acyl-carrier-protein]:malonyl-[acyl-carrier-protein] C-acyltransferase (decarboxylating) (rxn05345_c), EC 2.3.1.179, 2.3.1.180, 2.3.1.41
   Dodecanoyl-ACP + Malonyl-acyl-carrierprotein- -> CO2 + 3-oxotetradecanoyl-acp + ACP  (cytosol)
   Genes: (1385856_._3_._peg_._1694 or 1385856_._3_._peg_._1695) and (1385856_._3_._peg_._2606 or 1385856_._3_._peg_._638 or 1385856_._3_._peg_._639)

3. [Acyl-carrier-protein] acetyltransferase (rxn05458_c)
   CoA + H+ + hexadecanoyl-acp <-> Palmitoyl-CoA + ACP  (cytosol)
   Genes: 1385856_._3_._peg_._641

4. Malonyl-CoA:[acyl-carrier-protein] S-malonyltransferase (rxn05465_c), EC 2.3.1.39, 2.3.1.85, 2.3.1.86
   H+ + Malonyl-CoA + ACP <-> CoA + Malonyl-acyl-carrierprotein-  (cytosol)
   Genes: 1385856_._3_._peg_._641

5. butyryl-[acyl-carrier protein]:malonyl-[acyl-carrier-protein] C-acyltransferase (decarboxylating) (rxn05346_c), EC 2.3.1.179, 2.3.1.180, 2.3.1.41
   Butyryl-ACP + Malonyl-acyl-carrierprotein- -> CO2 + 3-Oxohexanoyl-[acp] + ACP  (cytosol)
   Genes: (1385856_._3_._peg_._1694 or 1385856_._3_._peg_._1695) and (1385856_._3_._peg_._2606 or 1385856_._3_._peg_._638 or 1385856_._3_._peg_._639)

6. acetyl-CoA:[acyl-carrier-protein] S-acetyltransferase (rxn05349_c), EC 2.3.1.179, 2.3.1.180, 2.3.1.38
   Acetyl-CoA + ACP <-> CoA + Acetyl-ACP  (cytosol)
   Genes: (1385856_._3_._peg_._1694 or 1385856_._3_._peg_._1695) and (1385856_._3_._peg_._2606 or 1385856_._3_._peg_._638 or 1385856_._3_._peg_._639)

7. Acyl-[acyl-carrier-protein]:malonyl-[acyl-carrier-protein] C-acyltransferase (decarboxylating) (rxn05347_c), EC 2.3.1.179, 2.3.1.180, 2.3.1.41
   Malonyl-acyl-carrierprotein- + Acetyl-ACP -> CO2 + Acetoacetyl-ACP + ACP  (cytosol)
   Genes: (1385856_._3_._peg_._1694 or 1385856_._3_._peg_._1695) and (1385856_._3_._peg_._2606 or 1385856_._3_._peg_._638 or 1385856_._3_._peg_._639)

8. hexanoyl-[acyl-carrier protein]:malonyl-[acyl-carrier-protein] C-acyltransferase (decarboxylating) (rxn05350_c), EC 2.3.1.179, 2.3.1.180, 2.3.1.41
   H+ + Hexanoyl-ACP + Malonyl-acyl-carrierprotein- -> CO2 + 3-oxooctanoyl-acp + ACP  (cytosol)
   Genes: (1385856_._3_._peg_._1694 or 1385856_._3_._peg_._1695) and (1385856_._3_._peg_._2606 or 1385856_._3_._peg_._638 or 1385856_._3_._peg_._639)

9. Decanoyl-[acyl-carrier protein]:malonyl-[acyl-carrier-protein] C-acyltransferase (decarboxylating) (rxn05348_c), EC 2.3.1.179, 2.3.1.180, 2.3.1.41
   Decanoyl-ACP + Malonyl-acyl-carrierprotein- -> CO2 + 3-oxododecanoyl-acp + ACP  (cytosol)
   Genes: (1385856_._3_._peg_._1694 or 1385856_._3_._peg_._1695) and (1385856_._3_._peg_._2606 or 1385856_._3_._peg_._638 or 1385856_._3_._peg_._639)

10. Tetradecanoyl-[acyl-carrier protein]:malonyl-[acyl-carrier-protein] C-acyltransferase (decarboxylating) (rxn05344_c), EC 2.3.1.179, 2.3.1.180, 2.3.1.41
   Myristoyl-ACP + Malonyl-acyl-carrierprotein- -> CO2 + 3-oxohexadecanoyl-acp + ACP  (cytosol)
   Genes: (1385856_._3_._peg_._1694 or 1385856_._3_._peg_._1695) and (1385856_._3_._peg_._2606 or 1385856_._3_._peg_._638 or 1385856_._3_._peg_._639)

11. Octanoyl-[acyl-carrier protein]:malonyl-[acyl-carrier-protein] C-acyltransferase (decarboxylating) (rxn05343_c), EC 2.3.1.179, 2.3.1.180, 2.3.1.41
   Octanoyl-ACP + Malonyl-acyl-carrierprotein- -> CO2 + 3-oxodecanoyl-acp + ACP  (cytosol)
   Genes: (1385856_._3_._peg_._1694 or 1385856_._3_._peg_._1695) and (1385856_._3_._peg_._2606 or 1385856_._3_._peg_._638 or 1385856_._3_._peg_._639)

12. Decanoyl-[acyl-carrier protein]:malonyl-CoA C-acyltransferase(decarboxylating, oxoacyl- and enoyl-reducing) (rxn05327_c), EC 1.3.1.9, 2.3.1.86
   NADH + 2 H+ + (2E)-Decenoyl-[acp] -> NAD + Decanoyl-ACP  (cytosol)
   Genes: 1385856_._3_._peg_._2959

13. Butyryl-[acyl-carrier protein]:malonyl-CoA C-acyltransferase(decarboxylating, oxoacyl- and enoyl-reducing) (rxn05322_c), EC 1.3.1.9, 2.3.1.86
   NADH + 2 H+ + But-2-enoyl-[acyl-carrier protein] -> NAD + Butyryl-ACP  (cytosol)
   Genes: 1385856_._3_._peg_._2959

14. rxn07579 (rxn07579_c), EC 1.3.1.-, 1.3.1.9
   NADH + H+ + (2E)-Octadecenoyl-[acp] <-> NAD + Stearoyl-[acyl-carrier protein]  (cytosol)
   Genes: 1385856_._3_._peg_._2959

15. Octanoyl-[acyl-carrier protein]:malonyl-CoA C-acyltransferase(decarboxylating, oxoacyl- and enoyl-reducing) (rxn05325_c), EC 1.3.1.9, 2.3.1.86
   NADH + H+ + (2E)-Octenoyl-[acp] -> NAD + Octanoyl-ACP  (cytosol)
   Genes: 1385856_._3_._peg_._2959

16. Hexadecanoyl-[acyl-carrier protein]:malonyl-CoA C-acyltransferase(decarboxylating, oxoacyl- and enoyl-reducing) (rxn05328_c), EC 1.3.1.9, 2.3.1.86
   NADH + H+ + (2E)-Hexadecenoyl-[acp] -> NAD + hexadecanoyl-acp  (cytosol)
   Genes: 1385856_._3_._peg_._2959

17. Tetradecanoyl-[acyl-carrier protein]:malonyl-CoA C-acyltransferase(decarboxylating, oxoacyl- and enoyl-reducing) (rxn05323_c), EC 1.3.1.9, 2.3.1.86
   NADH + 2 H+ + (2E)-Tetradecenoyl-[acp] -> NAD + Myristoyl-ACP  (cytosol)
   Genes: 1385856_._3_._peg_._2959

18. Hexanoyl-[acyl-carrier protein]:malonyl-CoA C-acyltransferase(decarboxylating, oxoacyl- and enoyl-reducing) (rxn05326_c), EC 1.3.1.9, 2.3.1.86
   NADH + H+ + (2E)-Hexenoyl-[acp] -> NAD + Hexanoyl-ACP  (cytosol)
   Genes: 1385856_._3_._peg_._2959

Genes: 1385856_._3_._peg_._1694, 1385856_._3_._peg_._1695, 1385856_._3_._peg_._2606, 1385856_._3_._peg_._638, 1385856_._3_._peg_._639, 1385856_._3_._peg_._2959, 1385856_._3_._peg_._641